Path2Models BMID000000141913: Folate biosynthesis
Organism: Leuconostoc mesenteroides subsp. mesenteroides (strain ATCC 8293 / NCDO 523)
9 reactions and 3 genes.
The model assigns no subsystems; reactions are grouped by the KEGG pathway of their KEGG reaction, so a group may be only a fragment of its pathway. Arrows are two-way because the pipeline did not curate directions.

1. dihydrofolate:NAD+ oxidoreductase (MNXR14999_i), EC 1.5.1.3
   H(+) + NADH(2-) + folate <-> dihydrofolate(2-) + NAD(+)  (intracellular)
   Genes: LEUM_RS03685

2. 5,6,7,8-tetrahydrofolate:NAD+ oxidoreductase (MNXR14705_i), EC 1.5.1.3
   H(+) + NADH(2-) + dihydrofolate(2-) <-> (6S)-5,6,7,8-tetrahydrofolate + NAD(+)  (intracellular)
   Genes: LEUM_RS03685

3. 5,6,7,8-tetrahydrofolate:NAD+ oxidoreductase (MNXR14706_i), EC 1.5.1.3
   2 H(+) + 2 NADH(2-) + folate <-> (6S)-5,6,7,8-tetrahydrofolate + 2 NAD(+)  (intracellular)
   Genes: LEUM_RS03685

4. 5,6,7,8-tetrahydrofolate:NADP+ oxidoreductase (MNXR1561_i), EC 1.5.1.3
   H(+) + dihydrofolate(2-) + NADPH <-> NADP(+) + (6S)-5,6,7,8-tetrahydrofolate  (intracellular)
   Genes: LEUM_RS03685

5. dihydrofolate:NADP+ oxidoreductase (MNXR2269_i), EC 1.5.1.3
   H(+) + NADPH + folate <-> dihydrofolate(2-) + NADP(+)  (intracellular)
   Genes: LEUM_RS03685

6. 7,8-dihydropteroate:L-glutamate ligase (ADP-forming) (MNXR32670_i), EC 6.3.2.12, 6.3.2.17
   H(+) + dihydrofolate(2-) + ADP + phosphate <-> ATP + L-glutamate + 7,8-dihydropteroate  (intracellular)
   Genes: LEUM_RS02220 or LEUM_RS03570

7. Tetrahydrofolyl-[Glu](n):L-glutamate gamma-ligase (ADP-forming) (MNXR36005_i), EC 6.3.2.17
   Tetrahydrofolyl-[Glu](n) + ATP + L-glutamate <-> Tetrahydrofolyl-[Glu](n) + ADP + phosphate  (intracellular)
   Genes: LEUM_RS02220 or LEUM_RS03570

8. Tetrahydrofolate:L-glutamate gamma-ligase (ADP-forming) (MNXR55940_i), EC 6.3.2.17
   ATP + (6S)-5,6,7,8-tetrahydrofolate + L-glutamate <-> a tetrahydrofolate-glutamate + ADP + phosphate  (intracellular)
   Genes: LEUM_RS02220 or LEUM_RS03570

9. 5,6,7,8-tetrahydrofolate:NADP+ oxidoreductase (MNXR14707_i), EC 1.5.1.3
   2 H(+) + 2 NADPH + folate <-> 2 NADP(+) + (6S)-5,6,7,8-tetrahydrofolate  (intracellular)
   Genes: LEUM_RS03685